One subsystem of Eubacterium_ramulus_ATCC_29099_SEED_model (Waschina/gapseqEval), a genome-scale metabolic model of Eubacterium ramulus ATCC 29099: 26 reactions and 16 genes.
The model file names no subsystems; reactions are grouped by the subsystem or pathway that their identifiers have in BiGG, VMH, KEGG or MetaCyc, so a group may be only a fragment of its pathway.

reaction | equation | compartment | EC | gene rule | PMID
5 aminolevulinate hydro lyase adding 5 aminolevulinate and cyclizing porphobilinogen forming | 2 5-Aminolevulinate => 2 H2O + H+ + Porphobilinogen | cytosol_0 | 4.2.1.24 | fig|1256908.6.peg.796 | -
porphobilinogen 4 2 carboxyethyl 3 carboxymethylpyrrol 2 ylmethyltransferase hydrolysing | H2O + 4 Porphobilinogen => 4 NH3 + Hydroxymethylbilane | cytosol_0 | 2.5.1.61, 4.3.1.8 | fig|1256908.6.peg.794 | -
Hydroxymethylbilane hydro-lyase(cyclizing) | Hydroxymethylbilane <=> H2O + UroporphyrinogenIII | cytosol_0 | 4.2.1.75 | fig|1256908.6.peg.795 | -
L-threonine-O-3-phosphate carboxy-lyase | H+ + L-Threonine phosphate => CO2 + (R)-1-Aminopropan-2-yl phosphate | cytosol_0 | 4.1.1.81 | fig|1256908.6.peg.789 | -
adenosylcobyric acid:(R)-1-aminopropan-2-yl phosphate ligase | ATP + (R)-1-Aminopropan-2-yl phosphate + Adenosylcobyric acid <=> ADP + Phosphate + H+ + Adenosyl cobinamide phosphate | cytosol_0 | 6.3.1.10 | fig|1256908.6.peg.788 | -
Adenosyl cobinamide kinase | ATP + Adenosyl cobinamide <=> ADP + H+ + Adenosyl cobinamide phosphate | cytosol_0 | 2.7.1.156 | fig|1256908.6.peg.785 or fig|1256908.6.peg.508 | -
Adenosyl cobinamide phosphate guanyltransferase | GTP + Adenosyl cobinamide phosphate <=> PPi + H+ + Adenosylcobinamide-GDP | cytosol_0 | 2.7.7.62 | fig|1256908.6.peg.785 | -
Adenosylcobalamin 5'-phosphate synthase | alpha-Ribazole + Adenosylcobinamide-GDP <=> H+ + GMP + Calomide | cytosol_0 | 2.7.8.26 | fig|1256908.6.peg.786 | -
rxn04413 | GTP + Adenosyl cobinamide <=> GDP + H+ + Adenosyl cobinamide phosphate | cytosol_0 | 2.7.1.156 | fig|1256908.6.peg.785 or fig|1256908.6.peg.508 | -
adenosylcobyric acid synthase (glutamine-hydrolysing) | 4 H2O + 4 ATP + 4 L-Glutamine + Adenosyl cobyrinate diamide <=> 4 ADP + 4 Phosphate + 4 L-Glutamate + 4 H+ + Adenosylcobyric acid | cytosol_0 | 6.3.5.10 | fig|1256908.6.peg.790 | -
L-Glutamate:tRNA(Glu) ligase (AMP-forming) | ATP + L-Glutamate + tRNA-Glu => PPi + AMP + H+ + L-Glutamyl-tRNA-Glu | cytosol_0 | 6.1.1.17, 6.1.1.24 | fig|1256908.6.peg.2716 | -
L glutamate semialdehyde NADP plus oxidoreductaseL glutamyl tRNAGlu forming | NADPH + H+ + L-Glutamyl-tRNA-Glu <=> NADP + L-Glutamate1-semialdehyde + tRNA-Glu | cytosol_0 | 1.2.1.70 | fig|1256908.6.peg.792 | -
cobyrinate L glutamine amido ligase ADP forming | 2 H2O + 2 ATP + 2 L-Glutamine + Cobyrinate <=> 2 ADP + 2 Phosphate + 2 L-Glutamate + 2 H+ + Cob(II)yrinate diamide | cytosol_0 | 6.3.5.11 | fig|1256908.6.peg.1773 | -
adenosylcobinamide amidohydrolase | 1-Aminopropan-2-ol + Adenosylcobyric acid <=> H2O + Adenosyl cobinamide | cytosol_0 | 3.5.1.90 | fig|1256908.6.peg.2535 | -
adenosylcobyric acid:(R)-1-aminopropan-2-ol ligase (ADP-forming) | ATP + 1-Aminopropan-2-ol + Adenosylcobyric acid <=> ADP + Phosphate + H+ + Adenosyl cobinamide | cytosol_0 | 6.3.1.10 | fig|1256908.6.peg.788 | -
Nicotinate nucleotide dimethylbenzimidazole phospho D ribosyltransferase | Nicotinate ribonucleotide + Dimethylbenzimidazole <=> H+ + Niacin + alpha-Ribazole 5'-phosphate | cytosol_0 | 2.4.2.21 | fig|1256908.6.peg.784 | -
alpha-ribazole 5-phosphate phosphatase | H2O + alpha-Ribazole 5'-phosphate => Phosphate + alpha-Ribazole | cytosol_0 | 3.1.3.73 | unknown gene | -
ATP:cobinamide Cobeta-adenosyltransferase | H+ + ATP + Cobinamide => Adenosyl cobinamide + Triphosphate | cytosol_0 | 2.5.1.17 | unknown gene | -
S-Adenosyl-L-methionine:uroporphyrin-III C-methyltransferase | Precorrin 2 + NAD => NADH + 2 H+ + Sirohydrochlorin | cytosol_0 | 1.3.1.76 | unknown gene | -
sirohydrochlorin cobalt-lyase | Co2+ + Sirohydrochlorin <=> 2 H+ + Cobalt-precorrin 2 | cytosol_0 | 4.99.1.3 | fig|1256908.6.peg.3004 or fig|1256908.6.peg.3264 | -
S-Adenosyl-L-methionine:uroporphyrin-III C-methyltransferase | Sirohydrochlorin + Fe2+ => 2 H+ + Siroheme | cytosol_0 | 4.99.1.4 | unknown gene | -
Fe(II):oxygen oxidoreductase | 4 fe3 + 2 H2O => 4 Fe2+ + O2 + 4 H+ | cytosol_0 | 1.16.3.1 | unknown gene | -
protoheme ferro lyase protoporphyrin forming | Heme + 2 H+ => Protoporphyrin + Fe2+ | cytosol_0 | 4.99.1.1 | unknown gene | -
Protoporphyrinogen-IX:oxygen oxidoreductase | 2 Protoporphyrin + 6 H2O => 3 O2 + 2 ProtoporphyrinogenIX | cytosol_0 | 1.3.3.4 | unknown gene | -
Coproporphyrinogen:oxygen oxidoreductase(decarboxylating) | 2 CO2 + ProtoporphyrinogenIX + 2 H2O => 2 H+ + CoproporphyrinogenIII + O2 | cytosol_0 | 1.3.3.3 | unknown gene | -
Uroporphyrinogen-III carboxy-lyase | 4 CO2 + CoproporphyrinogenIII => 4 H+ + UroporphyrinogenIII | cytosol_0 | 4.1.1.37 | unknown gene | -

Subsystem: Porphyrin and chlorophyll metabolism